Transport in Campylobacter fetus subsp. testudinum
Subsystem of 1507806.50 (emmamglass/PATHGENN), a genome-scale metabolic model of Campylobacter fetus subsp. testudinum. It holds 44 reactions.
The model file names no subsystems; reactions are grouped by the subsystem or pathway that their identifiers have in BiGG, VMH, KEGG or MetaCyc, so a group may be only a fragment of its pathway.

reaction | equation | compartment | EC | gene rule | PMID
rxn05165_c: Nonpolar-Amino-Acid-Transporting Atpase | L-Proline [extracellular] + H2O [extracellular] + ATP [cytosol] -> ADP [cytosol] + Phosphate [cytosol] + H+ [cytosol] + L-Proline [cytosol] | several | 3.6.3.22 | - | -
rxn29888_c: Folate Transport (Plasma Membrane) | Folate [extracellular] <-> Folate [cytosol] | several | - | - | -
rxn31584_c: Light_rxn_1 | 2 NADPH [cytosol] + O2 [cytosol] + 14 H+ [cytosol] -> 12 H+ [extracellular] + 2 H2O [extracellular] + 2 NADP [cytosol] | several | - | - | -
rxn05224_c: Riboflavin permease | Riboflavin [extracellular] <-> Riboflavin [cytosol] | several | - | - | -
rxn40745_c: Cotransport of L-phenylalanine and H+ | 2 L-Phenylalanine [extracellular] + 2 H+ [extracellular] <-> 2 L-Phenylalanine [cytosol] + 2 H+ [cytosol] | several | - | - | -
rxn05676_c: MAN6P transport in/out via proton symport | D-mannose-6-phosphate [extracellular] + H+ [extracellular] <-> H+ [cytosol] + D-mannose-6-phosphate [cytosol] | several | - | - | -
rxn08879_c: Mannose-6-phosphate transport via phosphate antiport (periplasm) | 2 Phosphate [extracellular] + D-mannose-6-phosphate [extracellular] <-> 2 Phosphate [cytosol] + D-mannose-6-phosphate [cytosol] | several | - | - | -
rxn47074_c: Cotransport of L-cysteine and H+ | 2 L-Cysteine [extracellular] + 2 H+ [extracellular] <-> 2 H+ [cytosol] + 2 L-Cysteine [cytosol] | several | - | - | -
rxn34088_c: JM_Cre_733 | Citrate [extracellular] + Oxaloacetate [extracellular] + H+ [extracellular] <-> Oxaloacetate [cytosol] + H+ [cytosol] + Citrate [cytosol] | several | - | - | -
rxn13746_c: Sulfite Reductase (methylmenaquinone) | Sulfite [extracellular] + 3 methymenaquinol 7 [extracellular] <-> 3 methylmenaquinone 7 [cytosol] + 3 H2O [cytosol] + H2S [cytosol] | several | - | - | -
rxn13752_c: Tetrathionate Reductase | Tetrathionate [extracellular] + methymenaquinol 7 [extracellular] <-> 2 H2S2O3 [cytosol] + methylmenaquinone 7 [cytosol] | several | - | - | -
rxn10867_c: Nicotinamide Transport | Nicotinamide [extracellular] <-> Nicotinamide [cytosol] | several | - | - | -
rxn05242_c: L-Valine Transport In Via Sodium Symport | L-Valine [extracellular] + Na+ [extracellular] <-> Na+ [cytosol] + L-Valine [cytosol] | several | - | - | -
rxn05177_c: Thiamine Transport Via Abc System | Thiamin [extracellular] + H2O [extracellular] + ATP [cytosol] -> ADP [cytosol] + Phosphate [cytosol] + H+ [cytosol] + Thiamin [cytosol] | several | 7.6.2.p | - | -
rxn10604_c: sulfate transport exchange via proton symport | H+ [extracellular] + Sulfite [extracellular] <-> H+ [cytosol] + Sulfite [cytosol] | several | - | - | -
rxn44825_c: Cotransport of L-histidine and H+ | 2 L-Histidine [extracellular] + 2 H+ [extracellular] <-> 2 H+ [cytosol] + 2 L-Histidine [cytosol] | several | - | - | -
rxn46214_c: Cotransport of L-leucine and H+ | 2 H+ [extracellular] + 2 L-Leucine [extracellular] <-> 2 H+ [cytosol] + 2 L-Leucine [cytosol] | several | - | - | -
rxn05149_c: Abc-Type Manganese Permease Complex | Mn2+ [extracellular] + H2O [extracellular] + ATP [cytosol] <-> Mn2+ [cytosol] + ADP [cytosol] + Phosphate [cytosol] + H+ [cytosol] | several | 3.6.3.35, 3.A.1.15.-, 7.2.2.c | - | -
rxn05513_c: calcium efflux  via ABC system | H2O [extracellular] + ATP [cytosol] + Ca2+ [extracellular] <-> ADP [cytosol] + Phosphate [cytosol] + Ca2+ [cytosol] + H+ [cytosol] | several | 3.6.3.-, 3.6.3.8, 7.2.2.h | - | -
rxn18585_c: Nonpolar-Amino-Acid-Transporting Atpase | H2O [extracellular] + ATP [cytosol] + L-Tryptophan [extracellular] -> ADP [cytosol] + Phosphate [cytosol] + L-Tryptophan [cytosol] + H+ [cytosol] | several | 3.6.3.22 | - | -
COG3601_c: Pyridoxine active transporter | H2O [cytosol] + ATP [cytosol] + Pyridoxol [extracellular] -> ADP [cytosol] + Phosphate [cytosol] + H+ [cytosol] + Pyridoxol [cytosol] | several | - | - | -
rxn08233_c: Chloride/Proton Antiport | 2 Cl- [extracellular] + H+ [extracellular] <-> H+ [cytosol] + 2 Cl- [cytosol] | several | - | - | -
rxn08924_c: Mg2+-Importing Atpase | H2O [extracellular] + ATP [cytosol] + Mg [extracellular] -> ADP [cytosol] + Phosphate [cytosol] + H+ [cytosol] + Mg [cytosol] | several | 3.6.3.2, 7.2.2.m | - | -
rxn08672_c: guanosine transport via diffusion (extracellular to periplasm) | Guanosine [extracellular] <-> Guanosine [cytosol] | several | - | - | -
rxn05560_c: D-fructose transport via PEP:Pyr PTS | D-Fructose [extracellular] + Phosphoenolpyruvate [cytosol] -> Pyruvate [cytosol] + D-fructose-1-phosphate [cytosol] | several | - | - | -
rxn30509_c: Oxaloacetate Decarboxylase (na pump) | Oxaloacetate [extracellular] + H+ [extracellular] + 2 Na+ [extracellular] <-> CO2 [cytosol] + Pyruvate [cytosol] + 2 Na+ [cytosol] | several | - | - | -
rxn31585_c: Light_rxn_2 | 3 ADP [cytosol] + 3 Phosphate [extracellular] + 14 H+ [extracellular] <-> 3 H2O [cytosol] + 3 ATP [cytosol] + 11 H+ [cytosol] | several | - | - | -
rxn18579_c: ATP phosphohydrolase (polar-amino-acid-importing) | L-Tyrosine [extracellular] + H2O [extracellular] + ATP [cytosol] -> ADP [cytosol] + Phosphate [cytosol] + H+ [cytosol] + L-Tyrosine [cytosol] | several | 3.6.3.21 | - | -
rxn08293_c: deoxyadenosine transport via diffusion (extracellular to periplasm) | Deoxyadenosine [extracellular] <-> Deoxyadenosine [cytosol] | several | - | - | -
rxn29082_c: TRANS-RXN-227.cm | Citrulline [extracellular] <-> Citrulline [cytosol] | several | - | - | -
rxn08535_c: Fructose transport via PEP:Pyr PTS (f6p generating) (periplasm) | Phosphoenolpyruvate [cytosol] + D-Fructose [extracellular] -> Pyruvate [cytosol] + D-fructose-6-phosphate [cytosol] | several | - | - | -
rxn47471_c: Cotransport of L-methionine and H+ | 2 L-Methionine [extracellular] + 2 H+ [extracellular] <-> 2 L-Methionine [cytosol] + 2 H+ [cytosol] | several | - | - | -
rxn05166_c: Rxnbwi-115367.Ce | Co2+ [extracellular] + H2O [extracellular] + ATP [cytosol] <-> ADP [cytosol] + Phosphate [cytosol] + H+ [cytosol] + Co2+ [cytosol] | several | - | - | -
rxn05223_c: Biotin ABC transporter | BIOT [extracellular] + H2O [extracellular] + ATP [cytosol] -> ADP [cytosol] + Phosphate [cytosol] + H+ [cytosol] + BIOT [cytosol] | several | - | - | -
rxn42988_c: Cotransport of L-serine and H+ | 2 L-Serine [extracellular] + 2 H+ [extracellular] <-> 2 L-Serine [cytosol] + 2 H+ [cytosol] | several | - | - | -
rxn27379_c: sodium independent glutamine/arginine exchange | L-Arginine [extracellular] + L-Glutamine [extracellular] <-> L-Arginine [cytosol] + L-Glutamine [cytosol] | several | - | - | -
rxn05508_c: Trans-Rxnbwi-115637.Ce.Maizeexp.Asn_Asn | H+ [extracellular] + L-Asparagine [extracellular] <-> H+ [cytosol] + L-Asparagine [cytosol] | several | - | - | -
rxn42058_c: Cotransport of L-glycine and H+ | 2 Glycine [extracellular] + 2 H+ [extracellular] <-> 2 Glycine [cytosol] + 2 H+ [cytosol] | several | - | - | -
rxn05226_c: D-Glucose Transport Via Pep:Pyr Pts | D-Glucose [extracellular] + Phosphoenolpyruvate [cytosol] -> Pyruvate [cytosol] + D-glucose-6-phosphate [cytosol] | several | - | - | -
rxn05169_c: Atp Phosphohydrolase (Polar-Amino-Acid-Importing) | L-Threonine [extracellular] + H2O [extracellular] + ATP [cytosol] -> ADP [cytosol] + Phosphate [cytosol] + H+ [cytosol] + L-Threonine [cytosol] | several | 3.6.3.21 | - | -
rxn05305_c: L-Lysine Transport Out Via Proton Antiport Reversible | L-Lysine [extracellular] + H+ [extracellular] <-> L-Lysine [cytosol] + H+ [cytosol] | several | - | - | -
rxn47859_c: Cotransport of L-alanine and H+ | 2 L-Alanine [extracellular] + 2 H+ [extracellular] <-> 2 L-Alanine [cytosol] + 2 H+ [cytosol] | several | - | - | -
rxn05179_c: Nonpolar-Amino-Acid-Transporting Atpase | L-Isoleucine [extracellular] + H2O [extracellular] + ATP [cytosol] -> ADP [cytosol] + Phosphate [cytosol] + H+ [cytosol] + L-Isoleucine [cytosol] | several | 3.6.3.22 | - | -
rxn09865_c: aspartate-glutamate peroxisomal shuttle | L-Glutamate [extracellular] + L-Aspartate [extracellular] <-> L-Glutamate [cytosol] + L-Aspartate [cytosol] | several | - | - | -